# Phospholipid Biosynthesis CL(14:0/16:1(9Z)/14:0/19:0cycw7) (SMP0604569, PW643673)

Organism: Escherichia coli IHE3034
Category: Metabolite Pathway / Metabolic
Propagated by homology from PW001041

## Description
Phospholipids are membrane components in E. coli. The major phospholipids of E. coli are phosphatidylethanolamine, phosphatidylglycerol, and cardiolipin. All phospholipids contain sn-glycerol-3-phosphate esterified with fatty acids at the sn-1 and sn-2 positions. The reaction starts from a glycerone phosphate (dihydroxyacetone phosphate) produced in glycolysis. The glycerone phosphate is transformed into an sn-glycerol 3-phosphate (glycerol 3 phosphate) by NADPH-driven glycerol-3-phosphate dehydrogenase. sn-Glycerol 3-phosphate is transformed to a 1-acyl-sn-glycerol 3-phosphate (lysophosphatidic acid). This can be achieved by an sn-glycerol-3-phosphate acyltransferase that interacts either with a long-chain acyl-CoA or with an acyl-[acp]. The 1-acyl-sn-glycerol 3-phosphate is transformed into a 1,2-diacyl-sn-glycerol 3-phosphate (phosphatidic acid) through a 1-acylglycerol-3-phosphate O-acyltransferase. This compound is then converted into a CPD-diacylglycerol through a CTP phosphatidate cytididyltransferase. CPD-diacylglycerol can be transformed either into an L-1-phosphatidylserine or an L-1-phosphatidylglycerol-phosphate through a phosphatidylserine synthase or a phosphatidylglycerophosphate synthase, respectively. The L-1-phosphatidylserine transforms into L-1-phosphatidylethanolamine through a phosphatidylserine decarboxylase. On the other hand, L-1-phosphatidylglycerol-phosphate gets transformed into an L-1-phosphatidyl-glycerol through a phosphatidylglycerophosphatase. These 2 products combine to produce a cardiolipin and an ethanolamine. The L-1 phosphatidyl-glycerol can also interact with cardiolipin synthase resulting in a glycerol and a cardiolipin.

## References
PMID 8041620, PMID 9278503, PMID 16738553, PMID 10074094, PMID 6251087, PMID 6997313, PMID 1557036, PMID 2995358, PMID 2002065, PMID 9205837, PMID 3042771, PMID 7610040, PMID 3003065, PMID 8195097, PMID 9097040, PMID 2846511, PMID 8940025